Cardiolipin Biosynthesis CL(8:0/12:0/i-12:0/17:0) (SMP0668312)

Organism: Rattus norvegicus
Category: Metabolite Pathway / Metabolic
Propagated by homology from SMP0227314

Summary:
Cardiolipin (CL) is an important component of the inner mitochondrial membrane where it constitutes about 20% of the total lipid composition. It is essential for the optimal function of numerous enzymes that are involved in mitochondrial energy metabolism (Wikipedia). Cardiolipin biosynthesis occurs mainly in the mitochondria, but there also exists an alternative synthesis route for CDP-diacylglycerol that takes place in the endoplasmic reticulum. This second route may supplement this pathway. All membrane-localized enzymes are coloured dark green in the image. First, dihydroxyacetone phosphate (or glycerone phosphate) from glycolysis is used by the cytosolic enzyme glycerol-3-phosphate dehydrogenase [NAD(+)] to synthesize sn-glycerol 3-phosphate. Second, the mitochondrial outer membrane enzyme glycerol-3-phosphate acyltransferase esterifies an acyl-group to the sn-1 position of sn-glycerol 3-phosphate to form 1-acyl-sn-glycerol 3-phosphate (lysophosphatidic acid or LPA). Third, the enzyme 1-acyl-sn-glycerol-3-phosphate acyltransferase converts LPA into phosphatidic acid (PA or 1,2-diacyl-sn-glycerol 3-phosphate) by esterifying an acyl-group to the sn-2 position of the glycerol backbone. PA is then transferred to the inner mitochondrial membrane to continue cardiolipin synthesis. Fourth, magnesium-dependent phosphatidate cytidylyltransferase catalyzes the conversion of PA into CDP-diacylglycerol. Fifth, CDP-diacylglycerol--glycerol-3-phosphate 3-phosphatidyltransferase synthesizes phosphatidylglycerophosphate (PGP). Sixth, phosphatidylglycerophosphatase and protein-tyrosine phosphatase dephosphorylates PGP to form phosphatidylglycerol (PG). Last, cardiolipin synthase catalyzes the synthesis of cardiolipin by transferring a phosphatidyl group from a second CDP-diacylglycerol to PG. It requires a divalent metal cation cofactor.

References:
PMID 15057822, PMID 22673903, PMID 15489334, PMID 15632090